Vitamin B2 metabolism in Klebsiella pneumoniae UHKPC26
Subsystem of AGORA2 Klebsiella pneumoniae UHKPC26, a genome-scale metabolic model of Klebsiella pneumoniae UHKPC26, version 2.01. It holds 16 reactions and 23 genes.
Reactions are grouped by the subsystem they have in other AGORA2 strains.

1. 3,4-Dihydroxy-2-butanone-4-phosphate synthase (DB4PS), EC 4.1.99.12
   D-ribulose 5-phosphate(2-) => 3,4-dihydroxy-2-butanone 4-phosphate + Formate + H+  (cytoplasm)
   Genes: 1284816.3."2205_6.peg or 1284816.3.4358_6".peg

2. riboflavin synthase (RBFSa), EC 2.5.1.9
   4-(1-D-Ribitylamino)-5-aminouracil + 3,4-dihydroxy-2-butanone 4-phosphate => 6,7-Dimethyl-8-(1-D-ribityl)lumazine + 2 H2O + phosphate  (cytoplasm)
   Genes: 1284816.3.3884_8.peg

3. riboflavin synthase (RBFSb), EC 2.5.1.9
   2 6,7-Dimethyl-8-(1-D-ribityl)lumazine => 4-(1-D-Ribitylamino)-5-aminouracil + Riboflavin  (cytoplasm)
   Genes: 1284816.3.3482_10.peg

4. CTP:riboflavin 5-phosphotransferase (RBF5PT)
   CTP + Riboflavin <=> CDP + FMN + H+  (cytoplasm)
   Genes: WP_002917950.1

5. Acid Phosphatase (FMN) (ACP1_FMN_), EC 3.1.3.2
   FMN + H2O => phosphate + Riboflavin  (cytoplasm)
   Genes: WP_004151530.1 or WP_002895889.1

6. Riboflavin Kinase (RBFK), EC 2.7.1.26
   ATP + Riboflavin => ADP + FMN + H+  (cytoplasm)
   Genes: 1284816.3.644_17_19.peg

7. FMN Adenylyltransferase (FMNAT), EC 2.7.7.2
   ATP + FMN + H+ => FAD + Diphosphate  (cytoplasm)
   Genes: 1284816.3.644_17_19.peg

8. FMN reductase (FMNRx), EC 1.5.1.29
   FMN + H+ + NADH => Reduced FMN + NAD+  (cytoplasm)
   Genes: WP_002898812.1 or HK34_RS24725

9. diaminohydroxyphosphoribosylaminopryrimidine deaminase (25drapp) (DHPPDA2), EC 3.5.4.26
   2,5-Diamino-6-(ribosylamino)-4-(3H)-pyrimidinone 5-phosphate + H2O + H+ => 5-Amino-6-(5-phosphoribosylamino)uracil + Ammonium  (cytoplasm)
   Genes: 1284816.3.3885_2_5.peg

10. 5-amino-6-(5-phosphoribosylamino)uracil reductase (APRAUR), EC 1.1.1.193
   5-Amino-6-(5-phosphoribosylamino)uracil + H+ + NADPH => 5-Amino-6-(5-phosphoribitylamino)uracil + NADP+  (cytoplasm)
   Genes: 1284816.3.3885_2_5.peg

11. pyrimidine phosphatase (PMDPHT), EC 3.1.3.-
   5-Amino-6-(5-phosphoribitylamino)uracil + H2O => 4-(1-D-Ribitylamino)-5-aminouracil + phosphate  (cytoplasm)
   Genes: WP_002911505.1

12. Ferroxidase (FERO), EC 1.16.3.1
   4 Fe2+ + 4 H+ + O2 => 4 Fe3+ + 2 H2O  (cytoplasm)
   Genes: HK34_RS06770

13. GTP cyclohydrolase II (GTPCII), EC 3.5.4.25
   GTP + 3 H2O => 2,5-Diamino-6-hydroxy-4-(5-phosphoribosylamino)-pyrimidine + Formate + 2 H+ + Diphosphate  (cytoplasm)
   Genes: 1284816.3.2205_6.peg

14. diaminohydroxyphosphoribosylaminopyrimidine deaminase (DHPPDA), EC 3.5.4.26
   2,5-Diamino-6-hydroxy-4-(5-phosphoribosylamino)-pyrimidine + H2O + H+ => 5-Amino-6-(5-phosphoribosylamino)uracil + Ammonium  (cytoplasm)
   Genes: ((HK34_RS07250 or WP_004152032.1) and HK34_RS07250) or HK34_RS06530 or WP_002905525.1

15. GTP diphosphokinase (GTPDPK), EC 2.7.6.5
   ATP + GTP => AMP + Guanosine 3-diphosphate 5-triphosphate + H+  (cytoplasm)
   Genes: HK34_RS19870 or HK34_RS13700

16. 5-Nucleotidase (dTMP) (NTD5_a), EC 3.1.3.35, 3.1.3.5, 3.1.3.89
   H2O + NMN => phosphate + N-Ribosylnicotinamide  (cytoplasm)
   Genes: HK34_RS07740 or HK34_RS20595 or HK34_RS01435

Genes: WP_004151530.1, WP_002895889.1, 1284816.3.3885_2_5.peg, 1284816.3."2205_6.peg, 1284816.3.4358_6".peg, HK34_RS07250, WP_004152032.1, HK34_RS06530, WP_002905525.1, HK34_RS06770, 1284816.3.644_17_19.peg, WP_002898812.1, HK34_RS24725, 1284816.3.2205_6.peg, HK34_RS19870, HK34_RS13700, HK34_RS07740, HK34_RS20595, HK34_RS01435, WP_002911505.1, WP_002917950.1, 1284816.3.3884_8.peg, 1284816.3.3482_10.peg